Pathway: Thiamine metabolism - Flavobacterium sp. SLB02
KEGG pathway flz00730
Organism: Flavobacterium sp. SLB02 (Prokaryotes > Bacteria > Bacteroidota > Flavobacterium)
Derived from the reference map by orthology, which does not show that the pathway is active here.
Only part of this genome's gene assignments is listed here.
Class: Metabolism > Metabolism of cofactors and vitamins

## Reactions
  L-Tyrosine => Iminoglycine. L-Tyrosine + S-Adenosyl-L-methionine + Reduced acceptor <=> Iminoglycine + 4-Cresol + 5'-Deoxyadenosine + L-Methionine + Acceptor (R10246, EC 4.1.99.19). Catalysed by 2-iminoacetate synthase: thiH (GIY83_16880).
  Aminoimidazole ribotide => 4-Amino-2-methyl-5-(phosphooxymethyl)pyrimidine. Aminoimidazole ribotide + S-Adenosyl-L-methionine <=> 4-Amino-2-methyl-5-(phosphooxymethyl)pyrimidine + 5'-Deoxyadenosine + L-Methionine + Formate + CO (R03472, EC 4.1.99.17). Catalysed by phosphomethylpyrimidine synthase: thiC (GIY83_16855).
  Thiamin monophosphate => Thiamin diphosphate. ATP + Thiamin monophosphate <=> ADP + Thiamin diphosphate (R00617, EC 2.7.4.16). Catalysed by thiamine-monophosphate kinase: thiL (GIY83_20915).
  Thiamin monophosphate => Thiamine. Thiamin monophosphate + H2O <=> Thiamine + Orthophosphate (R02135, EC 3.1.3.1, 3.1.3.100). Catalysed by alkaline phosphatase: GIY83_16105; ribosome biogenesis GTPase / thiamine phosphate phosphatase: rsgA (GIY83_22260).
  Thiamin diphosphate => Thiamin monophosphate. Thiamin diphosphate + H2O <=> Thiamin monophosphate + Orthophosphate (R00615, EC 3.6.1.-). Catalysed by ribosome biogenesis GTPase / thiamine phosphate phosphatase: rsgA.
